One subsystem of iLB1025 (pwendering/respiration_modelling), a genome-scale metabolic model of an organism or community that the file does not name: 3 reactions and 3 genes.
The model file names no subsystems; reactions are grouped by the subsystem or pathway that their identifiers have in BiGG, VMH, KEGG or MetaCyc, so a group may be only a fragment of its pathway.

reaction | equation | compartment | EC | gene rule | PMID
isocitrate lyase | Isocitrate -> Glyoxylate + Succinate | peroxisome | 4.1.3.1 | 310662 | -
Glycolate oxidase, mitochondrial | Glycolate + Oxygen -> Glyoxylate + Hydrogen peroxide | mitochondrion | - | 301620 | -
Glycerate dehydrogenase | Glyoxylate + H+ + NADH -> Glycolate + NAD+ | mitochondrion | - | 309925 | -

Genes: 310662, 301620, 309925

Subsystem: Glyoxylate cycle; TCA cycle; Dicarboxylate metabolism